AGORA2 Helicobacter pylori UM034: Urea cycle
Organism: Helicobacter pylori UM034
5 reactions and 8 genes.
Reactions are grouped by the subsystem they have in other AGORA2 strains.

reaction | equation | compartment | EC | gene rule | PMID
ARGN: Arginase | L-arginine + H2O -> Ornithine + Urea | cytoplasm | 3.5.3.1 | WP_024116859.1 or H267_RS0103625 | -
GLYAMDTRc: Glycine Amidinotransferase, Cytosolic | L-arginine + Glycine <-> guanidinoacetic acid + Ornithine | cytoplasm | 2.1.4.1 | WP_024116933.1 or H267_RS0104110 | -
ORNDC: Ornithine Decarboxylase | H+ + Ornithine -> CO2 + Putrescine | cytoplasm | 4.1.1.17 | H267_RS0102540 or WP_024116692.1 | -
SPMS: Spermidine Synthase | S-Adenosylmethioninamine + Putrescine -> 5-Methylthioadenosine + H+ + Spermidine | cytoplasm | 2.5.1.16 | H267_RS0100715 or WP_024116436.1 | -
G5SADs: L-Glutamate 5-Semialdehyde Dehydratase (Spontaneous) | L-Glutamate 5-semialdehyde -> 1-Pyrroline-5-carboxylate + H2O + H+ | cytoplasm | - | - | -